1357_or_mb1_mdr_rdr_dp_mb2_lib_bz_fix (JorgeAEP/JorgeEspejel_MasterThesis): Inorganic polyphosphates metabolism
Organism: an organism or community that the file does not name
3 reactions and 2 genes.
The model file names no subsystems; reactions are grouped by the subsystem or pathway that their identifiers have in BiGG, VMH, KEGG or MetaCyc, so a group may be only a fragment of its pathway.

1. Inorganic diphosphatase (IDPh_1)
   H2O + Diphosphate -> 2 Phosphate + H+  (cytosol)
   Genes: DGOLGJ_02802

2. Polyphosphate utilization  GDP dependent (PPK50_B)
   47 GDP + Polyphosphate 50 -> 47 GTP + Inorganic triphosphate  (cytosol)
   Genes: DGOLGJ_03726

3. Polyphosphate kinase  PolyP synthesis (PPK50r)
   47 ATP + Inorganic triphosphate <-> 47 ADP + Polyphosphate 50  (cytosol)
   Genes: DGOLGJ_03726

Genes: DGOLGJ_02802, DGOLGJ_03726